158879.11 (emmamglass/PATHGENN): Vitamin B6 metabolism
Organism: Staphylococcus aureus subsp. aureus N315
7 reactions and 8 genes.
The model file names no subsystems; reactions are grouped by the subsystem or pathway that their identifiers have in BiGG, VMH, KEGG or MetaCyc, so a group may be only a fragment of its pathway.
Gene identifiers with a prefix, such as rsk:RSKD131_0231, appear to be sequence matches in KEGG and can belong to other species.

reaction | equation | compartment | EC | gene rule | PMID
rxn38692_c: 2.7.1.35 (Plastidal) | Pyridoxol + ATP <-> Pyridoxine phosphate + ADP + H+ | cytosol | 2.7.1.-, 2.7.1.35 | rsk:RSKD131_0231 or sau:SA0537 | -
rxn38694_c: 2.7.1.35 (Plastidal) | PM + ATP <-> Pyridoxamine phosphate + ADP + H+ | cytosol | 2.7.1.35 | rsk:RSKD131_0231 or sau:SA0537 | -
rxn03446_c: O-Phospho-4-hydroxy-L-threonine phospho-lyase (adding water) | 4-(Phosphonooxy)-threonine + H2O -> 4-Hydroxy-L-threonine + Phosphate | cytosol | 4.2.3.1 | cfm:BJL90_20215 or sau:SA1165 | -
rxn38275_c: PYRIDOXINE-4-DEHYDROGENASE-RXN | NADP + Pyridoxol <-> NADPH + H+ + Pyridoxal | cytosol | 1.1.1.65 | pcay:FRD00_18030 or lcy:LC20004_06985 or eda:GWR55_17120 | -
rxn38691_c: Rxnbwi-11.D | Pyridoxal + ATP <-> Pyridoxal phosphate + ADP + H+ | cytosol | 2.7.1.35 | rsk:RSKD131_0231 or sau:SA0537 | -
rxn03951_c: NAD-dependent threonine 4-phosphate dehydrogenase | NAD + 4-(Phosphonooxy)-threonine <-> 2-Amino-3-oxo-4-phosphonooxybutyrate + NADH + H+ | cytosol | 1.1.1.262 | rhj:HZY79_12550 | -
rxn05116_c: rxn05116 | H+ + 2-Amino-3-oxo-4-phosphonooxybutyrate -> 3-Amino-2-oxopropyl phosphate + CO2 | cytosol | - | rhj:HZY79_12550 | -

Genes: rsk:RSKD131_0231, sau:SA0537, cfm:BJL90_20215, sau:SA1165, pcay:FRD00_18030, lcy:LC20004_06985, eda:GWR55_17120, rhj:HZY79_12550